L-phenylalanine biosynthesis II in an organism or community that the file does not name
Subsystem of Core_model_1_0_0_alpha (Subasree514/Flux_Simulations), a genome-scale metabolic model of an organism or community that the file does not name. It holds 3 reactions.

- Chorismate => Prephenate in the plastid. CHORISMATEMUT-RXN:Chorismate mutase (EC 5.4.99.5), no gene assigned.
- Prephenate + L-Glutamate => 2-KETOGLUTARATE + L-arogenate in the plastid. PREPHENATE-TRANSAMINE-RXN:glutamate-prephenate aminotransferase (EC 2.6.1.79), no gene assigned.
- L-arogenate + H+ => L-Phenylalanine + H2O + CARBON-DIOXIDE in the plastid. CARBOXYCYCLOHEXADIENYL-DEHYDRATASE-RXN:Carboxycyclohexadienyl dehydratase (EC 4.2.1.91), no gene assigned.